Cofactor and Prosthetic Group Biosynthesis in an organism or community that the file does not name
Subsystem of NT5068 (franciscozorrilla/melanie_screen_GEMs), a genome-scale metabolic model of an organism or community that the file does not name. It holds 120 reactions and 94 genes.
The model file names no subsystems; reactions are grouped by the subsystem or pathway that their identifiers have in BiGG, VMH, KEGG or MetaCyc, so a group may be only a fragment of its pathway.

reaction | equation | compartment | EC | gene rule | PMID
Acyl-carrier protein synthase | Apoprotein + CoA -> Acyl carrier protein + H+ + Adenosine 3',5'-bisphosphate | cytosol | 2.7.8.7 | NZ_CP019962_1_952 | -
4-amino-4-deoxychorismate synthase | Chorismate + L-Glutamine -> 4-amino-4-deoxychorismate + L-Glutamate | cytosol | 2.6.1.85 | NZ_CP019962_1_2579 or (NZ_CP019962_1_2579 and NZ_CP019962_1_2580) | -
4-aminobenzoate synthase | 4-amino-4-deoxychorismate -> 4-Aminobenzoate + H+ + Pyruvate | cytosol | 4.1.3.38 | NZ_CP019962_1_1544 or NZ_CP019962_1_2581 | -
1-deoxy-D-xylulose 5-phosphate synthase | Glyceraldehyde 3-phosphate + H+ + Pyruvate -> CO2 + 1-deoxy-D-xylulose 5-phosphate | cytosol | 2.2.1.7 | - | -
1-deoxy-D-xylulose reductoisomerase | 1-deoxy-D-xylulose 5-phosphate + H+ + NADPH -> 2-C-methyl-D-erythritol 4-phosphate + NADP+ | cytosol | 1.1.1.267 | NZ_CP019962_1_3030 | -
2-C-methyl-D-erythritol 4-phosphate cytidylyltransferase | 2-C-methyl-D-erythritol 4-phosphate + CTP + H+ -> 4-(cytidine 5'-diphospho)-2-C-methyl-D-erythritol + Diphosphate | cytosol | 2.7.7.60 | NZ_CP019962_1_2602 | -
4-(cytidine 5'-diphospho)-2-C-methyl-D-erythritol kinase | 4-(cytidine 5'-diphospho)-2-C-methyl-D-erythritol + ATP -> 2-phospho-4-(cytidine 5'-diphospho)-2-C-methyl-D-erythritol + ADP + H+ | cytosol | 2.7.1.148 | NZ_CP019962_1_1256 | -
2-C-methyl-D-erythritol 2,4-cyclodiphosphate synthase | 2-phospho-4-(cytidine 5'-diphospho)-2-C-methyl-D-erythritol -> 2-C-methyl-D-erythritol 2,4-cyclodiphosphate + CMP | cytosol | 4.6.1.12 | NZ_CP019962_1_1205 | -
2C-methyl-D-erythritol 2,4 cyclodiphosphate dehydratase | 2-C-methyl-D-erythritol 2,4-cyclodiphosphate + NADH -> 1-hydroxy-2-methyl-2-(E)-butenyl 4-diphosphate + H2O + NAD+ | cytosol | - | NZ_CP019962_1_2627 or NZ_CP019962_1_2958 | -
1-hydroxy-2-methyl-2-(E)-butenyl 4-diphosphate reductase (dmpp) | H+ + 1-hydroxy-2-methyl-2-(E)-butenyl 4-diphosphate + NADH -> Dimethylallyl diphosphate + H2O + NAD+ | cytosol | 1.17.1.2 | NZ_CP019962_1_3793 | -
Dimethylallyltranstransferase | Dimethylallyl diphosphate + Isopentenyl diphosphate -> Geranyl diphosphate + Diphosphate | cytosol | 2.5.1.1 | NZ_CP019962_1_1789 | -
Geranyltranstransferase | Geranyl diphosphate + Isopentenyl diphosphate -> Farnesyl diphosphate + Diphosphate | cytosol | 2.5.1.10 | NZ_CP019962_1_1789 or NZ_CP019962_1_2605 | -
Octaprenyl pyrophosphate synthase | Farnesyl diphosphate + 5 Isopentenyl diphosphate -> All-trans-Octaprenyl diphosphate + 5 Diphosphate | cytosol | 2.5.1.90 | - | -
1,4-dihydroxy-2-naphthoate octaprenyltransferase | 1,4-Dihydroxy-2-naphthoate + H+ + All-trans-Octaprenyl diphosphate -> 2-Demethylmenaquinol 8 + CO2 + Diphosphate | cytosol | 2.5.1.74 | - | -
S-adenosylmethione:2-demthylmenaquinole methyltransferase (menaquinone 8) | 2-Demethylmenaquinol 8 + S-Adenosyl-L-methionine -> S-Adenosyl-L-homocysteine + H+ + Menaquinol 8 | cytosol | 2.1.1.163 | NZ_CP019962_1_1545 | -
Undecaprenyl diphosphate synthase | Farnesyl diphosphate + 8 Isopentenyl diphosphate -> 8 Diphosphate + Undecaprenyl diphosphate | cytosol | 2.5.1, 2.5.1.31, 2.5.1. | NZ_CP019962_1_2955 | -
1-hydroxy-2-methyl-2-(E)-butenyl 4-diphosphate reductase (ipdp) | H+ + 1-hydroxy-2-methyl-2-(E)-butenyl 4-diphosphate + NADH -> H2O + Isopentenyl diphosphate + NAD+ | cytosol | 1.17.1.2 | NZ_CP019962_1_3793 | -
Pyridoxine 5'-phosphate synthase | 1-deoxy-D-xylulose 5-phosphate + NAD+ + O-Phospho-4-hydroxy-L-threonine -> CO2 + H+ + 2 H2O + NADH + Pyridoxine 5'-phosphate + Phosphate | cytosol | - | NZ_CP019962_1_2909 or NZ_CP019962_1_3349 | -
Pyridoxine 5'-phosphate oxidase | O2 + Pyridoxine 5'-phosphate -> Hydrogen peroxide + Pyridoxal 5'-phosphate | cytosol | 1.4.3.5 | NZ_CP019962_1_3935 | -
D-alanine transaminase | D-Alanine + Pyridoxal 5'-phosphate -> Pyridoxamine 5'-phosphate + Pyruvate | cytosol | - | - | -
Hypothetical enyme | H2O + Pyridoxamine 5'-phosphate -> Phosphate + Pyridoxamine | cytosol | 3.1.3.74 | NZ_CP019962_1_662 | -
Pyridoxamine kinase | ATP + Pyridoxamine -> ADP + H+ + Pyridoxamine 5'-phosphate | cytosol | 2.7.1.35 | - | -
Pyridoxamine 5'-phosphate oxidase | H2O + O2 + Pyridoxamine 5'-phosphate -> Hydrogen peroxide + Ammonium + Pyridoxal 5'-phosphate | cytosol | 1.4.3.5 | NZ_CP019962_1_3935 | -
Pyridoxal 5-phosphate phosphatase | H2O + Pyridoxal 5'-phosphate -> Phosphate + Pyridoxal | cytosol | 3.1.3.74 | NZ_CP019962_1_1469 or NZ_CP019962_1_492 or NZ_CP019962_1_662 | -
Pyridoxal kinase | ATP + Pyridoxal -> ADP + H+ + Pyridoxal 5'-phosphate | cytosol | 2.7.1.35 | - | -
Pyridoxine 5-phosphate phosphatase | H2O + Pyridoxine 5'-phosphate -> Phosphate + Pyridoxine | cytosol | 3.1.3.74 | NZ_CP019962_1_1469 or NZ_CP019962_1_662 | -
Thiazole phosphate synthesis | ATP + L-Cysteine + 1-deoxy-D-xylulose 5-phosphate + L-Tyrosine -> 4-Methyl-5-(2-phosphoethyl)-thiazole + L-Alanine + AMP + CO2 + H+ + H2O + Diphosphate + 4-Hydroxy-benzyl alcohol | cytosol | - | NZ_CP019962_1_1944 or NZ_CP019962_1_2382 or NZ_CP019962_1_2384 or (NZ_CP019962_1_1203 and NZ_CP019962_1_3904) or (NZ_CP019962_1_2384 and NZ_CP019962_1_2385) or (NZ_CP019962_1_1531 and NZ_CP019962_1_2384 and NZ_CP019962_1_2385) or (NZ_CP019962_1_1203 and NZ_CP019962_1_1531 and NZ_CP019962_1_2384 and NZ_CP019962_1_2385) | -
Thiamine-phosphate diphosphorylase | 2-Methyl-4-amino-5-hydroxymethylpyrimidine diphosphate + 4-Methyl-5-(2-phosphoethyl)-thiazole + H+ -> Diphosphate + Thiamin monophosphate | cytosol | 2.5.1.3 | NZ_CP019962_1_1969 or NZ_CP019962_1_1970 or NZ_CP019962_1_2386 | -
Thiamine-phosphate kinase | ATP + Thiamin monophosphate -> ADP + Thiamine diphosphate | cytosol | 2.7.4.16 | - | -
Thiazole phosphate synthesis | ATP + Dehydroglycine + 1-deoxy-D-xylulose 5-phosphate + H+ + IscS with bound sulfur + NADPH -> 4-Methyl-5-(2-phosphoethyl)-thiazole + AMP + CO2 + 2 H2O + IscS sulfur acceptor protein + NADP+ + Diphosphate | cytosol | - | NZ_CP019962_1_1531 or (NZ_CP019962_1_1203 and NZ_CP019962_1_1531) or (NZ_CP019962_1_1531 and NZ_CP019962_1_2382) or (NZ_CP019962_1_1531 and NZ_CP019962_1_2385) or (NZ_CP019962_1_1203 and NZ_CP019962_1_1531 and NZ_CP019962_1_2382) | -
ISC Cysteine desulfuration | L-Cysteine + IscS sulfur acceptor protein -> L-Alanine + IscS with bound sulfur | cytosol | - | NZ_CP019962_1_1531 | -
ISC [2Fe-2S] regeneration | [2Fe-1S] desulfurated iron-sulfur cluster + IscS with bound sulfur + IscU scaffold protein -> 4 H+ + IscS sulfur acceptor protein + IscU with bound [2Fe-2S] cluster | cytosol | - | NZ_CP019962_1_1531 and NZ_CP019962_1_1532 | -
ISC [2Fe-2S] Synthesis II | FADH2 + 2 Fe2+ + 2 IscS with bound sulfur + IscU with bound [2Fe-2S] cluster -> FAD + 6 H+ + 2 IscS sulfur acceptor protein + IscU with two bound [2Fe-2S] clusters | cytosol | - | NZ_CP019962_1_1531 and NZ_CP019962_1_1532 | -
ISC [4Fe-4S] Reduction | FADH2 + 2 H+ + IscU with two bound [2Fe-2S] clusters -> FAD + IscU with bound [4Fe-4S] cluster | cytosol | - | NZ_CP019962_1_1532 or (NZ_CP019962_1_1531 and NZ_CP019962_1_1532) | -
ISC [4Fe-4S] Transfer | 4 H+ + IscU with bound [4Fe-4S] cluster -> [4Fe-4S] iron-sulfur cluster + IscU scaffold protein | cytosol | - | NZ_CP019962_1_1532 or (NZ_CP019962_1_1531 and NZ_CP019962_1_1532) | -
Lipoate synthase | [4Fe-4S] iron-sulfur cluster + 2 S-Adenosyl-L-methionine + H+ + NAD+ + Octanoate (protein bound) -> [2Fe-2S] iron-sulfur cluster + 2 5'-Deoxyadenosine + 2 Fe2+ + Lipoate (protein bound) + 2 L-Methionine + NADH | cytosol | - | - | -
Biotin synthase | [2Fe-2S] iron-sulfur cluster + S-Adenosyl-L-methionine + Dethiobiotin -> [2Fe-1S] desulfurated iron-sulfur cluster + Biotin + 5'-Deoxyadenosine + H+ + L-Methionine | cytosol | - | NZ_CP019962_1_3563 | -
Biotin synthase | Dethiobiotin + 2 Sulfur <-> Biotin + Hydrogen sulfide | cytosol | 2.8.1.6 | NZ_CP019962_1_1040 or NZ_CP019962_1_1945 | -
5'-deoxyadenosine nuclosidase | 5'-Deoxyadenosine + H2O -> 5'-deoxyribose + Adenine | cytosol | - | - | -
Ferrochelatase | Fe2+ + Protoporphyrin -> 2 H+ + Protoheme | cytosol | 4.99.1.1 | - | -
Sirohydrochlorin ferrochelatase | Fe2+ + Sirohydrochlorin -> 3 H+ + Siroheme | cytosol | 4.99.1.4 | NZ_CP019962_1_2298 | -
ISC [2Fe-2S] Transfer | 4 H+ + IscU with bound [2Fe-2S] cluster -> [2Fe-2S] iron-sulfur cluster + IscU scaffold protein | cytosol | - | NZ_CP019962_1_1532 or (NZ_CP019962_1_1531 and NZ_CP019962_1_1532) | -
MoaD sulfuration (nadh, assumed) | IscS with bound sulfur + MoaD Protein with bound AMP + NADH -> AMP + IscS sulfur acceptor protein + MoaD Protein with thiocarboxylate + NAD+ | cytosol | - | NZ_CP019962_1_1531 | -
Molybdopterin synthase | Cyclic pyranopterin monophosphate + Cu2+ + 2 MoaD Protein with thiocarboxylate -> 5 H+ + 2 MoaD Protein with carboxylate + Molybdopterin | cytosol | - | NZ_CP019962_1_2170 | -
Molybdopterin synthase sulfurylase | ATP + H+ + MoaD Protein with carboxylate -> MoaD Protein with bound AMP + Diphosphate | cytosol | - | NZ_CP019962_1_1203 or NZ_CP019962_1_3943 | -
Molybdopterin adenylyltransferase | ATP + H+ + Molybdopterin -> Adenylated molybdopterin + Diphosphate | cytosol | 2.7.7.75 | NZ_CP019962_1_3944 | -
Bis-molybdenum cofactor synthase | Molybdenum cofactor + Adenylated molybdopterin -> AMP + Bis-molybdenum cofactor + Cu2+ | cytosol | - | NZ_CP019962_1_2166 or NZ_CP019962_1_2167 | -
Bis-molybdopterin guanine dinucleotide synthase (single GDP) | Bis-molybdenum cofactor + GTP + H+ -> Bis-molybdopterin mono-guanine dinucleotide + Diphosphate | cytosol | - | NZ_CP019962_1_2500 | -
Bis-molybdopterin guanine dinucleotide synthase | Bis-molybdopterin mono-guanine dinucleotide + GTP + H+ -> Bis-molybdopterin guanine dinucleotide + Diphosphate | cytosol | - | NZ_CP019962_1_2500 | -
Molybdenum cofactor synthase | 2 H+ + Molybdate + Adenylated molybdopterin -> AMP + Cu2+ + H2O + Molybdenum cofactor | cytosol | - | NZ_CP019962_1_2166 or NZ_CP019962_1_2167 | -
Dihydrofolate synthase | ATP + Dihydropteroate + L-Glutamate -> ADP + 7,8-Dihydrofolate + H+ + Phosphate | cytosol | 6.3.2.17 | NZ_CP019962_1_54 | -
Dihydrofolate reductase | 7,8-Dihydrofolate + H+ + NADPH <-> NADP+ + 5,6,7,8-Tetrahydrofolate | cytosol | 1.5.1.3 | NZ_CP019962_1_3632 | -
Gamma-glutamylcysteine synthetase | ATP + L-Cysteine + L-Glutamate -> ADP + Gamma-L-Glutamyl-L-cysteine + H+ + Phosphate | cytosol | 6.3.2.2 | NZ_CP019962_1_130 | -
Glutathione synthetase | ATP + Gamma-L-Glutamyl-L-cysteine + Glycine -> ADP + Reduced glutathione + H+ + Phosphate | cytosol | 6.3.2.3 | - | -
Glutathione oxidoreductase | Oxidized glutathione + H+ + NADPH <-> 2 Reduced glutathione + NADP+ | cytosol | 1.8.1.7 | - | -
Glutamyl-tRNA synthetase | ATP + L-Glutamate + TRNA (Glu) -> AMP + L-Glutamyl-tRNA(Glu) + Diphosphate | cytosol | 6.1.1.24 | NZ_CP019962_1_1750 | -
Glutamyl-tRNA reductase | L-Glutamyl-tRNA(Glu) + H+ + NADPH -> L-Glutamate 1-semialdehyde + NADP+ + TRNA (Glu) | cytosol | 1.2.1.70 | NZ_CP019962_1_2297 | -
Glutamate-1-semialdehyde aminotransferase | L-Glutamate 1-semialdehyde <-> 5-Amino-4-oxopentanoate | cytosol | 5.4.3.8 | NZ_CP019962_1_2301 | -
Porphobilinogen synthase | 2 5-Amino-4-oxopentanoate -> H+ + 2 H2O + Porphobilinogen | cytosol | 4.2.1.24 | NZ_CP019962_1_2300 | -
Hydroxymethylbilane synthase | H2O + 4 Porphobilinogen -> Hydroxymethylbilane + 4 Ammonium | cytosol | 4.3.1.8 | - | -
Uroporphyrinogen-III synthase | Hydroxymethylbilane -> H2O + Uroporphyrinogen III | cytosol | 4.2.1.75 | NZ_CP019962_1_2299 | -
Uroporphyrinogen methyltransferase | 2 S-Adenosyl-L-methionine + Uroporphyrinogen III -> 2 S-Adenosyl-L-homocysteine + Dihydrosirohydrochlorin + H+ | cytosol | 2.1.1.107 | NZ_CP019962_1_2298 or NZ_CP019962_1_2299 | -
Sirohydrochlorin dehydrogenase (NAD) | Dihydrosirohydrochlorin + NAD+ -> H+ + NADH + Sirohydrochlorin | cytosol | 1.3.1.76 | NZ_CP019962_1_2298 | -
Uroporphyrinogen decarboxylase (uroporphyrinogen III) | 4 H+ + Uroporphyrinogen III -> 4 CO2 + Coproporphyrinogen III | cytosol | 4.1.1.37 | - | -
Coproporphyrinogen oxidase (O2 required) | Coproporphyrinogen III + 2 H+ + O2 -> 2 CO2 + 2 H2O + Protoporphyrinogen IX | cytosol | 1.3.3.3 | NZ_CP019962_1_1725 or NZ_CP019962_1_1758 | -
Protoporphyrinogen oxidase (aerobic) | 1.5 O2 + Protoporphyrinogen IX -> 3 H2O + Protoporphyrin | cytosol | 1.3.3.4 | NZ_CP019962_1_1781 or NZ_CP019962_1_3169 | -
Protoporphyrinogen oxidase (anaerobic) | 3 Fumarate + Protoporphyrinogen IX -> Protoporphyrin + 3 Succinate | cytosol | 1.3.3.4 | NZ_CP019962_1_3169 | -
O-Phospho-4-hydroxy-L-threonine:2-oxoglutarate aminotransferase | L-Glutamate + 2-Oxo-3-hydroxy-4-phosphobutanoate <-> 2-Oxoglutarate + O-Phospho-4-hydroxy-L-threonine | cytosol | 2.6.1.52 | NZ_CP019962_1_61 | -
4-Hydroxy-L-threonine synthase | H2O + O-Phospho-4-hydroxy-L-threonine -> 4-Hydroxy-L-threonine + Phosphate | cytosol | 4.2.3.1 | NZ_CP019962_1_2753 | -
4-Hydroxy-L-threonine kinase | 4-Hydroxy-L-threonine + ATP -> ADP + H+ + O-Phospho-4-hydroxy-L-threonine | cytosol | 2.7.1 | - | -
4-amino-2-methyl-5-phosphomethylpyrimidine synthetase | 5-amino-1-(5-phospho-D-ribosyl)imidazole + H2O + NAD+ -> 4-Amino-2-methyl-5-phosphomethylpyrimidine + 2 Formate + 3 H+ + NADH | cytosol | - | NZ_CP019962_1_1967 | -
Phosphomethylpyrimidine kinase | 4-Amino-2-methyl-5-phosphomethylpyrimidine + ATP -> 2-Methyl-4-amino-5-hydroxymethylpyrimidine diphosphate + ADP | cytosol | 2.7.4.7 | NZ_CP019962_1_1970 | -
2-Methyl-4-amino-5-hydroxymethylpyrimidine diphosphatase | 2-Methyl-4-amino-5-hydroxymethylpyrimidine diphosphate + H2O -> 4-Amino-2-methyl-5-phosphomethylpyrimidine + H+ + Phosphate | cytosol | - | NZ_CP019962_1_340 | -
L-aspartate oxidase | L-Aspartate + Ubiquinone-8 -> H+ + Iminoaspartate + Ubiquinol-8 | cytosol | - | NZ_CP019962_1_2759 | -
Quinolinate synthase | Dihydroxyacetone phosphate + Iminoaspartate -> 2 H2O + Phosphate + Quinolinate | cytosol | 2.5.1.72 | NZ_CP019962_1_2758 | -
Nicotinate-nucleotide diphosphorylase (carboxylating) | 2 H+ + 5-Phospho-alpha-D-ribose 1-diphosphate + Quinolinate -> CO2 + Nicotinate D-ribonucleotide + Diphosphate | cytosol | 2.4.2.19 | NZ_CP019962_1_2760 | -
L-aspartate oxidase | L-Aspartate + Menaquinone 8 -> H+ + Iminoaspartate + Menaquinol 8 | cytosol | - | NZ_CP019962_1_2759 | -
L-aspartate oxidase | L-Aspartate + Fumarate -> H+ + Iminoaspartate + Succinate | cytosol | 1.5.99 | NZ_CP019962_1_2759 | -
L-aspartate oxidase | L-Aspartate + O2 -> H+ + Hydrogen peroxide + Iminoaspartate | cytosol | 1.4.3.16 | NZ_CP019962_1_2759 | -
Cyclic pyranopterin monophosphate synthase | GTP + H2O -> Cyclic pyranopterin monophosphate + Diphosphate | cytosol | 4.1.99.18 | NZ_CP019962_1_2169 or (NZ_CP019962_1_2168 and NZ_CP019962_1_2169) | -
3,4-Dihydroxy-2-butanone-4-phosphate synthase | D-Ribulose 5-phosphate -> 3,4-dihydroxy-2-butanone 4-phosphate + Formate + H+ | cytosol | 4.1.99.12 | NZ_CP019962_1_3595 | -
Riboflavin synthase | 4-(1-D-Ribitylamino)-5-aminouracil + 3,4-dihydroxy-2-butanone 4-phosphate -> 6,7-Dimethyl-8-(1-D-ribityl)lumazine + 2 H2O + Phosphate | cytosol | 2.5.1.78 | NZ_CP019962_1_3594 or (NZ_CP019962_1_3594 and NZ_CP019962_1_3596) | -
Riboflavin synthase | 2 6,7-Dimethyl-8-(1-D-ribityl)lumazine -> 4-(1-D-Ribitylamino)-5-aminouracil + Riboflavin | cytosol | 2.5.1.9 | NZ_CP019962_1_3594 or (NZ_CP019962_1_3594 and NZ_CP019962_1_3596) | -
Riboflavin kinase | ATP + Riboflavin -> ADP + FMN + H+ | cytosol | 2.7.1.26 | NZ_CP019962_1_288 or NZ_CP019962_1_3762 | -
FMN adenylyltransferase | ATP + FMN + H+ -> FAD + Diphosphate | cytosol | 2.7.7.2 | NZ_CP019962_1_3762 | -
Erythrose 4-phosphate dehydrogenase | D-Erythrose 4-phosphate + H2O + NAD+ <-> 4-Phospho-D-erythronate + 2 H+ + NADH | cytosol | 1.2.1.72 | - | -
Erythronate 4-phosphate (4per) dehydrogenase | 4-Phospho-D-erythronate + NAD+ <-> H+ + NADH + 2-Oxo-3-hydroxy-4-phosphobutanoate | cytosol | 1.1.1.290 | - | -
GDP diphosphokinase | ATP + GDP -> AMP + H+ + Guanosine 3',5'-bis(diphosphate) | cytosol | 2.7.6.5 | NZ_CP019962_1_1755 or NZ_CP019962_1_3868 | -
Guanosine-3',5'-bis(diphosphate) 3'-diphosphatase | H2O + Guanosine 3',5'-bis(diphosphate) -> GDP + Diphosphate | cytosol | 3.1.7.2 | NZ_CP019962_1_3868 | -
Glutathione hydralase (periplasmic) | Reduced glutathione + H2O -> Cys-Gly + L-Glutamate | periplasm | 3.4.19, 3.4.19.13 | - | -
GTP cyclohydrolase I | GTP + H2O -> 2-Amino-4-hydroxy-6-(erythro-1,2,3-trihydroxypropyl)dihydropteridine triphosphate + Formate + H+ | cytosol | 3.5.4.16 | NZ_CP019962_1_1958 | -
Dihydroneopterin triphosphate pyrophosphatase | 2-Amino-4-hydroxy-6-(erythro-1,2,3-trihydroxypropyl)dihydropteridine triphosphate + H2O -> Dihydroneopterin monophosphate + H+ + Diphosphate | cytosol | 3.6.1.67 | NZ_CP019962_1_3014 or NZ_CP019962_1_515 | -
Dihydroneopterin monophosphate dephosphorylase | Dihydroneopterin monophosphate + H2O -> Dihydroneopterin + Phosphate | cytosol | 3.6.1.- | NZ_CP019962_1_3014 or NZ_CP019962_1_515 or NZ_CP019962_1_871 | -
GTP cyclohydrolase II (25drapp) | GTP + 3 H2O -> 2,5-Diamino-6-(ribosylamino)-4-(3H)-pyrimidinone 5'-phosphate + Formate + 2 H+ + Diphosphate | cytosol | 3.5.4.25 | NZ_CP019962_1_3595 | -
Diaminohydroxyphosphoribosylaminopryrimidine deaminase (25drapp) | 2,5-Diamino-6-(ribosylamino)-4-(3H)-pyrimidinone 5'-phosphate + H+ + H2O -> 5-Amino-6-(5'-phosphoribosylamino)uracil + Ammonium | cytosol | 3.5.4.26 | NZ_CP019962_1_3597 | -
5-amino-6-(5-phosphoribosylamino)uracil reductase | 5-Amino-6-(5'-phosphoribosylamino)uracil + H+ + NADPH -> 5-Amino-6-(5'-phosphoribitylamino)uracil + NADP+ | cytosol | 1.1.1.193 | NZ_CP019962_1_3594 or NZ_CP019962_1_3597 | -
Pyrimidine phosphatase | 5-Amino-6-(5'-phosphoribitylamino)uracil + H2O -> 4-(1-D-Ribitylamino)-5-aminouracil + Phosphate | cytosol | 3.1.3.- | NZ_CP019962_1_3594 | -
GTP diphosphokinase | ATP + GTP -> AMP + Guanosine 3'-diphosphate 5'-triphosphate + H+ | cytosol | 2.7.6.5 | NZ_CP019962_1_1579 or NZ_CP019962_1_1755 | -
Guanosine 3'-diphosphate 5'-triphosphate 3'-diphosphatase | Guanosine 3'-diphosphate 5'-triphosphate + H2O -> GTP + Diphosphate | cytosol | 3.1.7.2 | NZ_CP019962_1_3868 | -
Hydroxymethylpyrimidine kinase (ATP) | 4-Amino-5-hydroxymethyl-2-methylpyrimidine + ATP -> 4-Amino-2-methyl-5-phosphomethylpyrimidine + ADP + H+ | cytosol | 2.7.1.49 | NZ_CP019962_1_1970 | -
3-methyl-2-oxobutanoate hydroxymethyltransferase | 3-Methyl-2-oxobutanoate + H2O + 5,10-Methylenetetrahydrofolate -> 2-Dehydropantoate + 5,6,7,8-Tetrahydrofolate | cytosol | 2.1.2.11 | NZ_CP019962_1_1599 | -
2-dehydropantoate 2-reductase | 2-Dehydropantoate + H+ + NADPH -> NADP+ + (R)-Pantoate | cytosol | 1.1.1.169 | NZ_CP019962_1_3583 or NZ_CP019962_1_4001 | -
Pantothenate synthase | Beta-Alanine + ATP + (R)-Pantoate -> AMP + H+ + (R)-Pantothenate + Diphosphate | cytosol | 6.3.2.1 | - | -
Pantothenate kinase | ATP + (R)-Pantothenate -> D-4'-Phosphopantothenate + ADP + H+ | cytosol | 2.7.1.33 | NZ_CP019962_1_1504 | -
Phosphopantothenate-cysteine ligase | D-4'-Phosphopantothenate + CTP + L-Cysteine -> N-((R)-4-Phosphopantothenoyl)-L-cysteine + CMP + H+ + Diphosphate | cytosol | 6.3.2.5 | NZ_CP019962_1_1238 or NZ_CP019962_1_3558 | -
Phosphopantothenoylcysteine decarboxylase | N-((R)-4-Phosphopantothenoyl)-L-cysteine + H+ -> CO2 + Pantetheine 4'-phosphate | cytosol | 4.1.1.36 | NZ_CP019962_1_1238 or NZ_CP019962_1_3558 | -
Pantetheine-phosphate adenylyltransferase | ATP + H+ + Pantetheine 4'-phosphate -> Dephospho-CoA + Diphosphate | cytosol | 2.7.7.3 | NZ_CP019962_1_2006 | -
Dephospho-CoA kinase | ATP + Dephospho-CoA -> ADP + CoA + H+ | cytosol | 2.7.1.24 | NZ_CP019962_1_2463 | -
NAD diphosphatase | H2O + NAD+ -> AMP + 2 H+ + NMN | cytosol | 3.6.1.9 | NZ_CP019962_1_2469 or NZ_CP019962_1_2491 | -
Nicotinamide-nucleotide adenylyltransferase | ATP + H+ + NMN -> NAD+ + Diphosphate | cytosol | 2.7.7.18 | NZ_CP019962_1_3064 | -
NAD kinase | ATP + NAD+ -> ADP + H+ + NADP+ | cytosol | 2.7.1.23 | NZ_CP019962_1_1900 | -
NAD nucleosidase | H2O + NAD+ -> ADPribose + H+ + Nicotinamide | cytosol | 3.5.1.- | - | -
Nicotinamidase | H2O + Nicotinamide -> Nicotinate + Ammonium | cytosol | 3.5.1.19 | NZ_CP019962_1_2277 | -
NAD synthase (nh3) | ATP + Deamino-NAD+ + Ammonium -> AMP + H+ + NAD+ + Diphosphate | cytosol | 6.3.1.5 | NZ_CP019962_1_1215 or NZ_CP019962_1_331 | -
Naphthoate synthase | O-Succinylbenzoyl-CoA -> CoA + 1,4-Dihydroxy-2-naphthoate | cytosol | 4.1.3.36 | - | -
Octanoate non-lipoylated apo domain ligase | ATP + H+ + Octanoate (n-C8:0) -> AMP + Octanoate (protein bound) + Diphosphate | cytosol | - | NZ_CP019962_1_3079 | -
Ribosylnicotinamide kinase | ATP + N Ribosylnicotinamide C11H15N2O5 -> ADP + H+ + NMN | cytosol | 2.7.1.22 | - | -
Thiamine kinase | ATP + Thiamin -> ADP + H+ + Thiamin monophosphate | cytosol | 2.7.1.89 | NZ_CP019962_1_606 | -
Tyrosine lyase | S-Adenosyl-L-methionine + NADPH + L-Tyrosine -> P-Cresol + 5'-Deoxyadenosine + Dehydroglycine + H+ + L-Methionine + NADP+ | cytosol | 4.1.99.19 | NZ_CP019962_1_2384 | -
Chorismate pyruvate lyase | Chorismate -> 4-Hydroxybenzoate + Pyruvate | cytosol | 4.1.3.40 | - | -

Genes: NZ_CP019962_1_340, NZ_CP019962_1_2753, NZ_CP019962_1_952, NZ_CP019962_1_1544, NZ_CP019962_1_2581, NZ_CP019962_1_2579, NZ_CP019962_1_2580, NZ_CP019962_1_1545, NZ_CP019962_1_1967, NZ_CP019962_1_3594, NZ_CP019962_1_3597, NZ_CP019962_1_2759, NZ_CP019962_1_2166, NZ_CP019962_1_2167, NZ_CP019962_1_2500, NZ_CP019962_1_1040, NZ_CP019962_1_1945, NZ_CP019962_1_3563, NZ_CP019962_1_1256, NZ_CP019962_1_2169, NZ_CP019962_1_2168, NZ_CP019962_1_1725, NZ_CP019962_1_1758, NZ_CP019962_1_3595, NZ_CP019962_1_3632, NZ_CP019962_1_54, NZ_CP019962_1_1789, NZ_CP019962_1_3793, NZ_CP019962_1_3014, NZ_CP019962_1_515, NZ_CP019962_1_871, NZ_CP019962_1_2463, NZ_CP019962_1_3583, NZ_CP019962_1_4001, NZ_CP019962_1_3030, NZ_CP019962_1_3762, NZ_CP019962_1_2301, NZ_CP019962_1_1755, NZ_CP019962_1_3868, NZ_CP019962_1_130, NZ_CP019962_1_2297, NZ_CP019962_1_1750, NZ_CP019962_1_2605, NZ_CP019962_1_1958, NZ_CP019962_1_1579, NZ_CP019962_1_1970, NZ_CP019962_1_662, NZ_CP019962_1_1531, NZ_CP019962_1_1532, NZ_CP019962_1_2627, NZ_CP019962_1_2958, NZ_CP019962_1_1205, NZ_CP019962_1_2602, NZ_CP019962_1_1599, NZ_CP019962_1_3944, NZ_CP019962_1_2170, NZ_CP019962_1_1203, NZ_CP019962_1_3943, NZ_CP019962_1_2469, NZ_CP019962_1_2491, NZ_CP019962_1_1900, NZ_CP019962_1_1215, NZ_CP019962_1_331, NZ_CP019962_1_3064, NZ_CP019962_1_2277, NZ_CP019962_1_2760, NZ_CP019962_1_3079, NZ_CP019962_1_61, NZ_CP019962_1_3935, NZ_CP019962_1_2909, NZ_CP019962_1_3349, NZ_CP019962_1_1469, NZ_CP019962_1_1504, NZ_CP019962_1_2300, NZ_CP019962_1_1238, NZ_CP019962_1_3558, NZ_CP019962_1_1781, NZ_CP019962_1_3169, NZ_CP019962_1_2006, NZ_CP019962_1_492, NZ_CP019962_1_2758, NZ_CP019962_1_288, NZ_CP019962_1_3596, NZ_CP019962_1_2298, NZ_CP019962_1_1944, NZ_CP019962_1_2382, NZ_CP019962_1_2384, NZ_CP019962_1_3904, NZ_CP019962_1_2385, NZ_CP019962_1_606, NZ_CP019962_1_1969, NZ_CP019962_1_2386, NZ_CP019962_1_2955, NZ_CP019962_1_2299